# Triacylglycerol Degradation TG(18:3(6Z,9Z,12Z)/22:0/16:0) (SMP0013308, PW014172)

Organism: Arabidopsis thaliana
Category: Metabolite Pathway / Metabolic

## Description
In higher plants, the primary seed storage reserve is triacylglycerol rather than carbohydrates. Thus, triacylglycerol degradation is an important pathway from which plants obtain energy for growth. First, triacylglycerol lipase, an enzyme localized to the oil body (storage vacuole) membrane, catalyzes the conversion of a triglyceride into a 1,2-diglyceride. Second, the predicted enzyme diglyceride lipase (coloured orange in the image) is theorized to catalyze the conversion of a 1,2-diglyceride iinto a 2-acylglycerol. Third, a 2-acylglycerol is spontaneously converted into a 1-monoglyceride. Fourth, acylhydrolase catalyzes the conversion of a 1-monoglyceride into glycerol. Fifth, glycerol kinase catalyzes the conversion of glycerol into glycerol 3-phosphate. Sixth, glycerol-3-phosphate dehydrogenase (coloured dark green in the image), localized to the mitochondrial inner membrane, catalyzes the conversion of glycerol 3-phosphate into glycerone phosphate.

## Proteins
glycerol kinase (NHO1, Q9M8L4); acylhydrolase (DSEL, O49523); glycerol 3-phosphate transporter (?, Z0Z000); glycerol-3-phosphate dehydrogenase (SDP6, Q9SS48); diglyceride lipase (?, Z0Z000); triacylglycerol lipase (SDP1, Q9LZA6)

## Metabolites
Adenosine diphosphate; Adenosine triphosphate; Behenic acid; DG(18:3(6Z,9Z,12Z)/22:0/0:0); Gamma-Linolenic acid; Glycerol; Glycerol 3-phosphate; Glycerone phosphate; Hydrogen Ion; MG(0:0/22:0/0:0); MG(22:0/0:0/0:0); Palmitic acid; TG(18:3(6Z,9Z,12Z)/22:0/16:0); Water; an electron-transfer quinone; electron-transfer quinol

## Steps
1. Water + TG(18:3(6Z,9Z,12Z)/22:0/16:0) => DG(18:3(6Z,9Z,12Z)/22:0/0:0) + Palmitic acid + Hydrogen Ion; catalysed by triacylglycerol lipase (SDP1); EC 3.1.1.3
2. Water + DG(18:3(6Z,9Z,12Z)/22:0/0:0) => Gamma-Linolenic acid + MG(0:0/22:0/0:0) + Hydrogen Ion; catalysed by diglyceride lipase (?); EC 3.1.1.34/3.1.1.79
3. MG(0:0/22:0/0:0) => MG(22:0/0:0/0:0); spontaneous
4. Water + MG(22:0/0:0/0:0) => Glycerol + Hydrogen Ion + Behenic acid; catalysed by acylhydrolase (DSEL); EC 3.1.1.23
5. Glycerol + Adenosine triphosphate <=> Adenosine diphosphate + Hydrogen Ion + Glycerol 3-phosphate; catalysed by glycerol kinase (NHO1); EC 2.7.1.30
6. Transport: Glycerol 3-phosphate [Cytosol] => Glycerol 3-phosphate [Mitochondrial Inner Membrane]; transporter: glycerol 3-phosphate transporter (?)
7. Glycerol 3-phosphate + an electron-transfer quinone => Glycerone phosphate + electron-transfer quinol; catalysed by glycerol-3-phosphate dehydrogenase (SDP6); EC 1.1.5.3

## Linked pathways
diacylglycerol and triacylglycerol biosynthesis via TG(18:3(6Z,9Z,12Z)/22:0/16:0)

## References
PMID 22303259, PMID 21477884, PMID 14756771, PMID 12586344, PMID 11130712, PMID 27862469, PMID 11130713